Sphingolipid metabolism in Escherichia coli KTE99
Subsystem of AGORA2 Escherichia coli KTE99, a genome-scale metabolic model of Escherichia coli KTE99, version 2.01. It holds 13 reactions and 8 genes.

1. N-Acetyl-D-galactosaminyl-(N-acetylneuraminyl)-D-galactosyl-D-glucosylceramide Hydrolase
   N-Acetyl-D-galactosaminyl-1,4-beta-N-acetylneuraminyl-2,3-alpha-D- galactosyl-1,4-beta-D-glucosylceramide + Water <-> N-acetylneuraminate + GA2  (cytosol)
   Genes: WP_000871498.1

2. (N-Acetylneuraminyl)-D-galactosyl-D-glucosylceramide hydrolase
   beta-D-Galactosyl-1,4-beta-D-glucosylceramide + N-acetylneuraminate <-> alpha-N-acetylneuraminosyl-(2->3)-beta-D-galactosyl-(1->4)-beta-D-glucosylceramide(1-) + Water  (cytosol)
   Genes: WP_000871498.1

3. beta-D-Galactosyl-1,4-beta-D-glucosylceramide galactohydrolase
   beta-D-Galactosyl-1,4-beta-D-glucosylceramide + Water <-> D-Galactose + D-glucosyl-N-acylsphingosine  (cytosol)
   Genes: WP_000177874.1 or WI3_RS21145

4. beta-D-Galactosyl-1,4-beta-D-glucosylceramide galactohydrolase
   beta-D-Galactosyl-1,4-beta-D-glucosylceramide + Water <-> beta D-Galactose + D-glucosyl-N-acylsphingosine  (cytosol)
   Genes: WP_000177874.1 or WI3_RS21145

5. Phosphatidate Phosphatase, EC 3.1.3.4
   ceramide 1-phosphate(2-) + Water -> N-acylsphingosine + hydrogenphosphate  (cytosol)
   Genes: WP_001298457.1

6. Sphingomyelin Synthase (Homo Sapiens)
   N-acylsphingosine + Phosphatidylcholine -> diglyceride + sphingomyelin betaine  (cytosol)
   Genes: WP_000461633.1

7. Sphingomyelin Phosphodiesterase, EC 3.1.4.12
   Water + sphingomyelin betaine -> choline phosphate(1-) + N-acylsphingosine + proton  (cytosol)
   Genes: WI3_RS01340

8. S-Adenosyl-L-Methionine:Phosphodimethylethanolamine N-Methyltransferase, EC 2.1.1.103
   Phosphodimethylethanolamine + S-Adenosyl-L-methionine <-> S-Adenosyl-L-homocysteine + choline phosphate(1-)  (cytosol)
   Genes: WP_000139092.1

9. S-Adenosyl-L-Methionine:Methylethanolamine Phosphate N-Methyltransferase, EC 2.1.1.103
   N-methylethanolaminium phosphate(1-) + S-Adenosyl-L-methionine <-> Phosphodimethylethanolamine + S-Adenosyl-L-homocysteine + 2 proton  (cytosol)
   Genes: WP_000139092.1

10. Phosphatidate Phosphatase, EC 3.1.3.4
   Water + sphingosine 1-phosphate(1-) -> hydrogenphosphate + sphingosine(1+)  (cytosol)
   Genes: WP_001298457.1

11. Sialidase, Cytosol (Neu2)
   N-acetylneuraminosyl-D-galactosyl-N-acetyl-D-galactosaminyl-(N-acetylneuraminosyl)-D-galactosyl-D-glucosylceramide dianion + Water -> N-acetylneuraminate + ganglioside GM1  (cytosol)
   Genes: WP_000871498.1

12. Serine C-Palmitoyltransferase, EC 2.3.1.50
   proton + Palmitoyl-CoA (n-C16:0CoA) + L-serine -> (2S)-1-hydroxy-3-oxooctadecan-2-aminium + Carbon dioxide + Coenzyme A  (cytosol)
   Genes: WP_000184858.1

13. 3-Sn-Phosphatidate Phosphohydrolase Sphingolipid Metabolism, EC 3.1.3.4
   Water + (2S,3R)-2-azaniumyl-3-hydroxyoctadecyl phosphate -> hydrogenphosphate + sphinganine(1+)  (cytosol)
   Genes: WP_001298457.1